One subsystem of AGORA2 Bacteroides vulgatus ATCC 8482, a genome-scale metabolic model of Bacteroides vulgatus ATCC 8482, version 2.01: 636 reactions (part 1 of 3).

reaction | equation | compartment | EC | gene rule | PMID
(S)-propane-1,2-diol diffusion extracellular to periplasm | (S)-propane-1,2-diol [extracellular space] <-> (S)-propane-1,2-diol [periplasm] | several | - | - | -
S-Propane-1,2-diol facilitated transport, periplasmatic | (S)-propane-1,2-diol [periplasm] <-> (S)-propane-1,2-diol [cytosol] | several | - | - | -
1-hydroxy S-ibuprofen-glucuronide diffusion extracellular to periplasm | 1-hydroxy S-ibuprofen-glucuronide [extracellular space] <-> 1-hydroxy S-ibuprofen-glucuronide [periplasm] | several | - | - | -
1-hydroxy S-ibuprofen diffusion extracellular to periplasm | 1-hydroxy S-ibuprofen [extracellular space] <-> 1-hydroxy S-ibuprofen [periplasm] | several | - | - | -
1-OH-midazolam-glucuronide diffusion extracellular to periplasm | 1-OH-midazolam-glucuronide [extracellular space] <-> 1-OH-midazolam-glucuronide [periplasm] | several | - | - | -
1-OH-midazolam diffusion extracellular to periplasm | 1-OH-midazolam [extracellular space] <-> 1-OH-midazolam [periplasm] | several | - | - | -
meso-2,6-Diaminoheptanedioate diffusion extracellular to periplasm | meso-2,6-Diaminoheptanedioate [extracellular space] <-> meso-2,6-Diaminoheptanedioate [periplasm] | several | - | - | -
meso-2,6-Diaminoheptanedioate transport via proton symport, reversible, periplasmatic | meso-2,6-Diaminoheptanedioate [periplasm] + H+ [periplasm] <-> meso-2,6-Diaminoheptanedioate [cytosol] + H+ [cytosol] | several | - | - | -
2-hydroxy-atorvastatin-acyl-glucuronide diffusion extracellular to periplasm | 2-hydroxy-atorvastatin-acyl-glucuronide [extracellular space] <-> 2-hydroxy-atorvastatin-acyl-glucuronide [periplasm] | several | - | - | -
2-hydroxy-atorvastatin-acid / ortho-hydroxy-atorvastatin acid diffusion extracellular to periplasm | 2-hydroxy-atorvastatin-acid / ortho-hydroxy-atorvastatin acid [extracellular space] <-> 2-hydroxy-atorvastatin-acid / ortho-hydroxy-atorvastatin acid [periplasm] | several | - | - | -
2-hydroxy-atorvastatin-lactone-glucuronide diffusion extracellular to periplasm | 2-hydroxy-atorvastatin-lactone-glucuronide [extracellular space] <-> 2-hydroxy-atorvastatin-lactone-glucuronide [periplasm] | several | - | - | -
2-hydroxy-atorvastatin-lactone / ortho-hydroxy-atorvastatin lactone diffusion extracellular to periplasm | 2-hydroxy-atorvastatin-lactone / ortho-hydroxy-atorvastatin lactone [extracellular space] <-> 2-hydroxy-atorvastatin-lactone / ortho-hydroxy-atorvastatin lactone [periplasm] | several | - | - | -
2-hydroxy S-ibuprofen-glucuronide diffusion extracellular to periplasm | 2-hydroxy S-ibuprofen-glucuronide [extracellular space] <-> 2-hydroxy S-ibuprofen-glucuronide [periplasm] | several | - | - | -
2-hydroxy-S-ibuprofen diffusion extracellular to periplasm | 2-hydroxy-S-ibuprofen [extracellular space] <-> 2-hydroxy-S-ibuprofen [periplasm] | several | - | - | -
2-Oxobutanoate diffusion extracellular to periplasm | 2-Oxobutanoate [extracellular space] <-> 2-Oxobutanoate [periplasm] | several | - | - | -
2-Oxobutanoate transport via proton symport, reversible, periplasmatic | 2-Oxobutanoate [periplasm] + H+ [periplasm] <-> 2-Oxobutanoate [cytosol] + H+ [cytosol] | several | - | - | -
2-Hydroxy Carbamazepine Glucuronide diffusion extracellular to periplasm | 2-Hydroxy Carbamazepine Glucuronide [extracellular space] <-> 2-Hydroxy Carbamazepine Glucuronide [periplasm] | several | - | - | -
2-Hydroxycarbamazepine diffusion extracellular to periplasm | 2-Hydroxycarbamazepine [extracellular space] <-> 2-Hydroxycarbamazepine [periplasm] | several | - | - | -
2-Hydroxymetronidazole Glucuronide diffusion extracellular to periplasm | 2-Hydroxymetronidazole Glucuronide [extracellular space] <-> 2-Hydroxymetronidazole Glucuronide [periplasm] | several | - | - | -
2-Hydroxymetronidazole diffusion extracellular to periplasm | 2-Hydroxymetronidazole [extracellular space] <-> 2-Hydroxymetronidazole [periplasm] | several | - | - | -
3-hydroxy S-ibuprofen-glucuronide diffusion extracellular to periplasm | 3-hydroxy S-ibuprofen-glucuronide [extracellular space] <-> 3-hydroxy S-ibuprofen-glucuronide [periplasm] | several | - | - | -
3-hydroxy S-ibuprofen diffusion extracellular to periplasm | 3-hydroxy S-ibuprofen [extracellular space] <-> 3-hydroxy S-ibuprofen [periplasm] | several | - | - | -
3-methoxy-acetaminophen diffusion extracellular to periplasm | 3-methoxy-acetaminophen [extracellular space] <-> 3-methoxy-acetaminophen [periplasm] | several | - | - | -
3-Hydroxy Carbamazepine Glucuronide diffusion extracellular to periplasm | 3-Hydroxy Carbamazepine Glucuronide [extracellular space] <-> 3-Hydroxy Carbamazepine Glucuronide [periplasm] | several | - | - | -
3-Hydroxycarbamazepine diffusion extracellular to periplasm | 3-Hydroxycarbamazepine [extracellular space] <-> 3-Hydroxycarbamazepine [periplasm] | several | - | - | -
3-Hydroxydesloratadine Glucuronide diffusion extracellular to periplasm | 3-Hydroxydesloratadine Glucuronide [extracellular space] <-> 3-Hydroxydesloratadine Glucuronide [periplasm] | several | - | - | -
3-Hydroxydesloratadine diffusion extracellular to periplasm | 3-Hydroxydesloratadine [extracellular space] <-> 3-Hydroxydesloratadine [periplasm] | several | - | - | -
3-Hydroxy N-Desethylamiodarone Glucuronide (3-Hydroxy_MDEA_Glc) (M15) diffusion extracellular to periplasm | 3-Hydroxy N-Desethylamiodarone Glucuronide (3-Hydroxy_MDEA_Glc) (M15) [extracellular space] <-> 3-Hydroxy N-Desethylamiodarone Glucuronide (3-Hydroxy_MDEA_Glc) (M15) [periplasm] | several | - | - | -
3-Hydroxy N-Desethylamiodarone (3-Hydroxy_MDEA) (M8) diffusion extracellular to periplasm | 3-Hydroxy N-Desethylamiodarone (3-Hydroxy_MDEA) (M8) [extracellular space] <-> 3-Hydroxy N-Desethylamiodarone (3-Hydroxy_MDEA) (M8) [periplasm] | several | - | - | -
3-Hydroxymorphinan O-Glucuronide diffusion extracellular to periplasm | 3-Hydroxymorphinan O-Glucuronide [extracellular space] <-> 3-Hydroxymorphinan O-Glucuronide [periplasm] | several | - | - | -
3-Hydroxymorphinan diffusion extracellular to periplasm | 3-Hydroxymorphinan [extracellular space] <-> 3-Hydroxymorphinan [periplasm] | several | - | - | -
4-Aminobutanoate diffusion extracellular to periplasm | 4-Aminobutanoate [extracellular space] <-> 4-Aminobutanoate [periplasm] | several | - | - | -
Transport of 4-Aminobutyrate  via Proton Symport, Reversible, periplasmatic | 4-Aminobutanoate [periplasm] + H+ [periplasm] <-> 4-Aminobutanoate [cytosol] + H+ [cytosol] | several | - | - | -
4-Dehydroxytempol 1-O-Glucuronide diffusion extracellular to periplasm | 4-Dehydroxytempol 1-O-Glucuronide [extracellular space] <-> 4-Dehydroxytempol 1-O-Glucuronide [periplasm] | several | - | - | -
4-Dehydroxytempol diffusion extracellular to periplasm | 4-Dehydroxytempol [extracellular space] <-> 4-Dehydroxytempol [periplasm] | several | - | - | -
4-OH-midazolam-glucuronide diffusion extracellular to periplasm | 4-OH-midazolam-glucuronide [extracellular space] <-> 4-OH-midazolam-glucuronide [periplasm] | several | - | - | -
4-OH-midazolam diffusion extracellular to periplasm | 4-OH-midazolam [extracellular space] <-> 4-OH-midazolam [periplasm] | several | - | - | -
4-Hydroxydiclofenac Glucuronide diffusion extracellular to periplasm | 4-Hydroxydiclofenac Glucuronide [extracellular space] <-> 4-Hydroxydiclofenac Glucuronide [periplasm] | several | - | - | -
4-Hydroxydiclofenac diffusion extracellular to periplasm | 4-Hydroxydiclofenac [extracellular space] <-> 4-Hydroxydiclofenac [periplasm] | several | - | - | -
4-Hydroxybenzyl Ketoprofen Glucuronide diffusion extracellular to periplasm | 4-Hydroxybenzyl Ketoprofen Glucuronide [extracellular space] <-> 4-Hydroxybenzyl Ketoprofen Glucuronide [periplasm] | several | - | - | -
4-Hydroxybenzyl Ketoprofen diffusion extracellular to periplasm | 4-Hydroxybenzyl Ketoprofen [extracellular space] <-> 4-Hydroxybenzyl Ketoprofen [periplasm] | several | - | - | -
4-Hydroxy Levamisole Glucuronide diffusion extracellular to periplasm | 4-Hydroxy Levamisole Glucuronide [extracellular space] <-> 4-Hydroxy Levamisole Glucuronide [periplasm] | several | - | - | -
4-Hydroxy Levamisole (M1) diffusion extracellular to periplasm | 4-Hydroxy Levamisole (M1) [extracellular space] <-> 4-Hydroxy Levamisole (M1) [periplasm] | several | - | - | -
4-Hydroxymethamphetamine Glucuronide diffusion extracellular to periplasm | 4-Hydroxymethamphetamine Glucuronide [extracellular space] <-> 4-Hydroxymethamphetamine Glucuronide [periplasm] | several | - | - | -
4-Hydroxymethamphetamine diffusion extracellular to periplasm | 4-Hydroxymethamphetamine [extracellular space] <-> 4-Hydroxymethamphetamine [periplasm] | several | - | - | -
4-Hydroxypropranolol Glucuronide diffusion extracellular to periplasm | 4-Hydroxypropranolol Glucuronide [extracellular space] <-> 4-Hydroxypropranolol Glucuronide [periplasm] | several | - | - | -
4-Hydroxypropanolol diffusion extracellular to periplasm | 4-Hydroxypropanolol [extracellular space] <-> 4-Hydroxypropanolol [periplasm] | several | - | - | -
4-Hydroxy Triazolam Glucuronide diffusion extracellular to periplasm | 4-Hydroxy Triazolam Glucuronide [extracellular space] <-> 4-Hydroxy Triazolam Glucuronide [periplasm] | several | - | - | -
4-Hydroxytriazolam diffusion extracellular to periplasm | 4-Hydroxytriazolam [extracellular space] <-> 4-Hydroxytriazolam [periplasm] | several | - | - | -
4-Hydroxyvoriconazole Glucuronide diffusion extracellular to periplasm | 4-Hydroxyvoriconazole Glucuronide [extracellular space] <-> 4-Hydroxyvoriconazole Glucuronide [periplasm] | several | - | - | -
4-Hydroxyvoriconazole diffusion extracellular to periplasm | 4-Hydroxyvoriconazole [extracellular space] <-> 4-Hydroxyvoriconazole [periplasm] | several | - | - | -
5-aminosalicylic acid (Mesalamine) diffusion extracellular to periplasm | 5-Aminosalicylic Acid (Mesalamine) [extracellular space] <-> 5-Aminosalicylic Acid (Mesalamine) [periplasm] | several | - | - | -
5-Aminosalicylic Acid (Mesalamine) transport via proton symport, periplasmatic | 5-Aminosalicylic Acid (Mesalamine) [periplasm] + H+ [periplasm] <-> 5-Aminosalicylic Acid (Mesalamine) [cytosol] + H+ [cytosol] | several | - | - | -
5-hydroxy-fluvastatin-glucuronide diffusion extracellular to periplasm | 5-hydroxy-fluvastatin-glucuronide [extracellular space] <-> 5-hydroxy-fluvastatin-glucuronide [periplasm] | several | - | - | -
5-hydroxy-fluvastatin diffusion extracellular to periplasm | 5-hydroxy-fluvastatin [extracellular space] <-> 5-hydroxy-fluvastatin [periplasm] | several | - | - | -
5-Hydroxy-Sulfapyridine-O-Glucuronide diffusion extracellular to periplasm | 5-Hydroxy-Sulfapyridine-O-Glucuronide [extracellular space] <-> 5-Hydroxy-Sulfapyridine-O-Glucuronide [periplasm] | several | - | - | -
5-Hydroxy-Sulfapyridine diffusion extracellular to periplasm | 5-Hydroxy-Sulfapyridine [extracellular space] <-> 5-Hydroxy-Sulfapyridine [periplasm] | several | - | - | -
6-beta-OH-gliclazide-glucuronide diffusion extracellular to periplasm | 6-beta-OH-gliclazide-glucuronide [extracellular space] <-> 6-beta-OH-gliclazide-glucuronide [periplasm] | several | - | - | -
6-beta-OH-gliclazide diffusion extracellular to periplasm | 6-beta-OH-gliclazide [extracellular space] <-> 6-beta-OH-gliclazide [periplasm] | several | - | - | -
6-hydroxy-fluvastatin-glucuronide diffusion extracellular to periplasm | 6-hydroxy-fluvastatin-glucuronide [extracellular space] <-> 6-hydroxy-fluvastatin-glucuronide [periplasm] | several | - | - | -
6-hydroxy-fluvastatin diffusion extracellular to periplasm | 6-hydroxy-fluvastatin [extracellular space] <-> 6-hydroxy-fluvastatin [periplasm] | several | - | - | -
7-Aminoclonazepam diffusion extracellular to periplasm | 7-Aminoclonazepam [extracellular space] <-> 7-Aminoclonazepam [periplasm] | several | - | - | -
7-Aminoclonazepam transport, reversible, hypothetical reaction, periplasmatic | 7-Aminoclonazepam [periplasm] <-> 7-Aminoclonazepam [cytosol] | several | - | - | -
7-beta-OH-gliclazide-glucuronide diffusion extracellular to periplasm | 7-beta-OH-gliclazide-glucuronide [extracellular space] <-> 7-beta-OH-gliclazide-glucuronide [periplasm] | several | - | - | -
7-beta-OH-gliclazide diffusion extracellular to periplasm | 7-beta-OH-gliclazide [extracellular space] <-> 7-beta-OH-gliclazide [periplasm] | several | - | - | -
7-hydroxy-Efavirenz Glucuronide diffusion extracellular to periplasm | 7-hydroxy-Efavirenz Glucuronide [extracellular space] <-> 7-hydroxy-Efavirenz Glucuronide [periplasm] | several | - | - | -
7-hydroxy-Efavirenz diffusion extracellular to periplasm | 7-hydroxy-Efavirenz [extracellular space] <-> 7-hydroxy-Efavirenz [periplasm] | several | - | - | -
8,14-Dihydroxyefavirenz Glucuronide diffusion extracellular to periplasm | 8,14-Dihydroxyefavirenz Glucuronide [extracellular space] <-> 8,14-Dihydroxyefavirenz Glucuronide [periplasm] | several | - | - | -
8,14-Dihydroxyefavirenz diffusion extracellular to periplasm | 8,14-Dihydroxyefavirenz [extracellular space] <-> 8,14-Dihydroxyefavirenz [periplasm] | several | - | - | -
8-hydroxy-Efavirenz Glucuronide diffusion extracellular to periplasm | 8-hydroxy-Efavirenz Glucuronide [extracellular space] <-> 8-hydroxy-Efavirenz Glucuronide [periplasm] | several | - | - | -
8-hydroxy-Efavirenz diffusion extracellular to periplasm | 8-hydroxy-Efavirenz [extracellular space] <-> 8-hydroxy-Efavirenz [periplasm] | several | - | - | -
4-Aminobenzoyl-Beta-Alanine diffusion extracellular to periplasm | 4-Aminobenzoyl-Beta-Alanine [extracellular space] <-> 4-Aminobenzoyl-Beta-Alanine [periplasm] | several | - | - | -
4-Aminobenzoyl-Beta-Alanine transport via proton symport, periplasmatic | 4-Aminobenzoyl-Beta-Alanine [periplasm] + H+ [periplasm] <-> 4-Aminobenzoyl-Beta-Alanine [cytosol] + H+ [cytosol] | several | - | - | -
N-acetyl-D-galactosamine diffusion extracellular to periplasm | N-acetyl-D-galactosamine [extracellular space] <-> N-acetyl-D-galactosamine [periplasm] | several | - | - | -
N-acetylgalactosamine reversible transport via proton symport, periplasmatic | N-acetyl-D-galactosamine [periplasm] + H+ [periplasm] <-> N-acetyl-D-galactosamine [cytosol] + H+ [cytosol] | several | - | - | -
N-acetyl-D-glucosamine diffusion extracellular to periplasm | N-acetyl-D-glucosamine [extracellular space] <-> N-acetyl-D-glucosamine [periplasm] | several | - | - | -
acgam[c] transport via proton symport, periplasmatic | N-acetyl-D-glucosamine [periplasm] + H+ [periplasm] <-> N-acetyl-D-glucosamine [cytosol] + H+ [cytosol] | several | - | - | -
Acetaminophen glucuronide diffusion extracellular to periplasm | Acetaminophen glucuronide [extracellular space] <-> Acetaminophen glucuronide [periplasm] | several | - | - | -
Acetaminophen Glucuronide diffusion extracellular to periplasm | Acetaminophen Glucuronide [extracellular space] <-> Acetaminophen Glucuronide [periplasm] | several | - | - | -
acetaminophen/ paracetamol diffusion extracellular to periplasm | acetaminophen/ paracetamol [extracellular space] <-> acetaminophen/ paracetamol [periplasm] | several | - | - | -
N-acetylneuraminate diffusion extracellular to periplasm | N-acetylneuraminate [extracellular space] <-> N-acetylneuraminate [periplasm] | several | - | - | -
N-acetylneuraminic acid uptake via ABC transporter, periplasmatic | N-acetylneuraminate [periplasm] + ATP [cytosol] + H2O [cytosol] -> N-acetylneuraminate [cytosol] + ADP [cytosol] + H+ [cytosol] + phosphate [cytosol] | several | - | - | -
Acetyl 4-Aminobenzoylglycine Glucuronide diffusion extracellular to periplasm | Acetyl 4-Aminobenzoylglycine Glucuronide [extracellular space] <-> Acetyl 4-Aminobenzoylglycine Glucuronide [periplasm] | several | - | - | -
Acetyl 4-Aminobenzoylglycine diffusion extracellular to periplasm | Acetyl 4-Aminobenzoylglycine [extracellular space] <-> Acetyl 4-Aminobenzoylglycine [periplasm] | several | - | - | -
acetate diffusion extracellular to periplasm | Acetate [extracellular space] <-> Acetate [periplasm] | several | - | - | -
acetate transporter, periplasmatic | Acetate [periplasm] <-> Acetate [cytosol] | several | - | - | -
Adenosine diffusion extracellular to periplasm | Adenosine [extracellular space] <-> Adenosine [periplasm] | several | - | - | -
Adenosine Transport Cnt3, periplasmatic | Adenosine [periplasm] + H+ [periplasm] <-> Adenosine [cytosol] + H+ [cytosol] | several | - | - | -
Adenosylcobalamin diffusion extracellular to periplasm | Adenosylcobalamin [extracellular space] <-> Adenosylcobalamin [periplasm] | several | - | - | -
Adenosylcobalamin transport via ABC system, periplasmatic | Adenosylcobalamin [periplasm] + ATP [cytosol] + H2O [cytosol] -> Adenosylcobalamin [cytosol] + ADP [cytosol] + H+ [cytosol] + phosphate [cytosol] | several | - | - | -
4-Hydroxyalprazolam Glucuronide diffusion extracellular to periplasm | 4-Hydroxyalprazolam Glucuronide [extracellular space] <-> 4-Hydroxyalprazolam Glucuronide [periplasm] | several | - | - | -
4-Hydroxyalprazolam diffusion extracellular to periplasm | 4-Hydroxyalprazolam [extracellular space] <-> 4-Hydroxyalprazolam [periplasm] | several | - | - | -
Alpha-Hydroxyalprazolam Glucuronide diffusion extracellular to periplasm | Alpha-Hydroxyalprazolam Glucuronide [extracellular space] <-> Alpha-Hydroxyalprazolam Glucuronide [periplasm] | several | - | - | -
Alpha-Hydroxyalprazolam diffusion extracellular to periplasm | Alpha-Hydroxyalprazolam [extracellular space] <-> Alpha-Hydroxyalprazolam [periplasm] | several | - | - | -
Desmethylalfentanil Glucuronide (AM14 Glucuronide) diffusion extracellular to periplasm | Desmethylalfentanil Glucuronide (AM14 Glucuronide) [extracellular space] <-> Desmethylalfentanil Glucuronide (AM14 Glucuronide) [periplasm] | several | - | - | -
Desmethylalfentanil (AM14) diffusion extracellular to periplasm | Desmethylalfentanil (AM14) [extracellular space] <-> Desmethylalfentanil (AM14) [periplasm] | several | - | - | -
AM1c (cyclosporine) diffusion extracellular to periplasm | AM1c (cyclosporine) [extracellular space] <-> AM1c (cyclosporine) [periplasm] | several | - | - | -
AM1c-glucuronide (cyclosporine) diffusion extracellular to periplasm | AM1c-glucuronide (cyclosporine) [extracellular space] <-> AM1c-glucuronide (cyclosporine) [periplasm] | several | - | - | -
N-(4-Hydroxyphenyl)Propanamide Glucuronide (AM5 Glucuronide) diffusion extracellular to periplasm | N-(4-Hydroxyphenyl)Propanamide Glucuronide (AM5 Glucuronide) [extracellular space] <-> N-(4-Hydroxyphenyl)Propanamide Glucuronide (AM5 Glucuronide) [periplasm] | several | - | - | -
N-(4-Hydroxyphenyl)Propanamide (AM5) diffusion extracellular to periplasm | N-(4-Hydroxyphenyl)Propanamide (AM5) [extracellular space] <-> N-(4-Hydroxyphenyl)Propanamide (AM5) [periplasm] | several | - | - | -
Desmethylnoralfentanil Glucuronide (AM6 Glucuronide) diffusion extracellular to periplasm | Desmethylnoralfentanil Glucuronide (AM6 Glucuronide) [extracellular space] <-> Desmethylnoralfentanil Glucuronide (AM6 Glucuronide) [periplasm] | several | - | - | -
Desmethylnoralfentanil (AM6) diffusion extracellular to periplasm | Desmethylnoralfentanil (AM6) [extracellular space] <-> Desmethylnoralfentanil (AM6) [periplasm] | several | - | - | -
Carboxylamiodarone Glucuronide (M19) diffusion extracellular to periplasm | Carboxylamiodarone Glucuronide (M19) [extracellular space] <-> Carboxylamiodarone Glucuronide (M19) [periplasm] | several | - | - | -
Carboxylamiodarone (M12) diffusion extracellular to periplasm | Carboxylamiodarone (M12) [extracellular space] <-> Carboxylamiodarone (M12) [periplasm] | several | - | - | -
Amiodarone Glucuronide (M16) diffusion extracellular to periplasm | Amiodarone Glucuronide (M16) [extracellular space] <-> Amiodarone Glucuronide (M16) [periplasm] | several | - | - | -
Amiodarone diffusion extracellular to periplasm | Amiodarone [extracellular space] <-> Amiodarone [periplasm] | several | - | - | -
Amantadine M6 Glucuronide diffusion extracellular to periplasm | Amantadine M6 Glucuronide [extracellular space] <-> Amantadine M6 Glucuronide [periplasm] | several | - | - | -
Oxidation Product Of M3 M6 diffusion extracellular to periplasm | Oxidation Product Of M3 M6 [extracellular space] <-> Oxidation Product Of M3 M6 [periplasm] | several | - | - | -
4-Aminobenzoylglycine Glucuronide diffusion extracellular to periplasm | 4-Aminobenzoylglycine Glucuronide [extracellular space] <-> 4-Aminobenzoylglycine Glucuronide [periplasm] | several | - | - | -
4-Aminobenzoylglycine diffusion extracellular to periplasm | 4-Aminobenzoylglycine [extracellular space] <-> 4-Aminobenzoylglycine [periplasm] | several | - | - | -
Amylopectin, 900 repeat units diffusion extracellular to periplasm | Amylopectin, 900 repeat units [extracellular space] <-> Amylopectin, 900 repeat units [periplasm] | several | - | - | -
amylose (n=300 repeat units, alpha-1,4-glc) diffusion extracellular to periplasm | amylose (n=300 repeat units, alpha-1,4-glc) [extracellular space] <-> amylose (n=300 repeat units, alpha-1,4-glc) [periplasm] | several | - | - | -
7-Amino Nitrozepam diffusion extracellular to periplasm | 7-Amino Nitrozepam [extracellular space] <-> 7-Amino Nitrozepam [periplasm] | several | - | - | -
7-Amino Nitrozepam transport, reversible, hypothetical reaction, periplasmatic | 7-Amino Nitrozepam [periplasm] <-> 7-Amino Nitrozepam [cytosol] | several | - | - | -
Arabinoxylan, 30 xyl_D, 18 arab_L, 3 gal, 3 glc_D diffusion extracellular to periplasm | Arabinoxylan [extracellular space] <-> Arabinoxylan [periplasm] | several | - | - | -
Arabinotriose diffusion extracellular to periplasm | Arabinotriose [extracellular space] <-> Arabinotriose [periplasm] | several | - | - | -
L-arabinose diffusion extracellular to periplasm | L-arabinose [extracellular space] <-> L-arabinose [periplasm] | several | - | - | -
L-arabinose transport via ABC system, periplasmatic | L-arabinose [periplasm] + ATP [cytosol] + H2O [cytosol] -> ADP [cytosol] + L-arabinose [cytosol] + H+ [cytosol] + phosphate [cytosol] | several | 3.6.3.17 | - | -
L-arabinose transport via proton symport, periplasmatic | L-arabinose [periplasm] + H+ [periplasm] <-> L-arabinose [cytosol] + H+ [cytosol] | several | - | - | -
Arsenobetaine diffusion extracellular to periplasm | Arsenobetaine [extracellular space] <-> Arsenobetaine [periplasm] | several | - | - | -
arsenobetaine transport in via ABC system, periplasmatic | Arsenobetaine [periplasm] + ATP [cytosol] + H2O [cytosol] -> ADP [cytosol] + Arsenobetaine [cytosol] + H+ [cytosol] + phosphate [cytosol] | several | - | - | -
atorvastatin-acid diffusion extracellular to periplasm | atorvastatin-acid [extracellular space] <-> atorvastatin-acid [periplasm] | several | - | - | -
atorvastatin-acyl-glucuronide / G2 diffusion extracellular to periplasm | atorvastatin-acyl-glucuronide / G2 [extracellular space] <-> atorvastatin-acyl-glucuronide / G2 [periplasm] | several | - | - | -
atorvastatin-ether-glucuronide -G1 diffusion extracellular to periplasm | atorvastatin-ether-glucuronide -G1 [extracellular space] <-> atorvastatin-ether-glucuronide -G1 [periplasm] | several | - | - | -
atorvastatin-lactone-ether-glucuronide / G3 diffusion extracellular to periplasm | atorvastatin-lactone-ether-glucuronide / G3 [extracellular space] <-> atorvastatin-lactone-ether-glucuronide / G3 [periplasm] | several | - | - | -
atorvastatin-lactone diffusion extracellular to periplasm | atorvastatin-lactone [extracellular space] <-> atorvastatin-lactone [periplasm] | several | - | - | -
Bis-(P-Hydroxy-Phenyl)-Pyridyl-2-Methane Glucuronide diffusion extracellular to periplasm | Bis-(P-Hydroxy-Phenyl)-Pyridyl-2-Methane Glucuronide [extracellular space] <-> Bis-(P-Hydroxy-Phenyl)-Pyridyl-2-Methane Glucuronide [periplasm] | several | - | - | -
(Bis-(P-Hydroxyphenyl)-Pyridyl-2-Methane diffusion extracellular to periplasm | (Bis-(P-Hydroxyphenyl)-Pyridyl-2-Methane [extracellular space] <-> (Bis-(P-Hydroxyphenyl)-Pyridyl-2-Methane [periplasm] | several | - | - | -
BILR 355 diffusion extracellular to periplasm | BILR 355 [extracellular space] <-> BILR 355 [periplasm] | several | - | - | -
BILR M10 diffusion extracellular to periplasm | BILR M10 [extracellular space] <-> BILR M10 [periplasm] | several | - | - | -
BILR M12 diffusion extracellular to periplasm | BILR M12 [extracellular space] <-> BILR M12 [periplasm] | several | - | - | -
BILR M14 diffusion extracellular to periplasm | BILR M14 [extracellular space] <-> BILR M14 [periplasm] | several | - | - | -
BILR M15 diffusion extracellular to periplasm | BILR M15 [extracellular space] <-> BILR M15 [periplasm] | several | - | - | -
BILR M16 diffusion extracellular to periplasm | BILR M16 [extracellular space] <-> BILR M16 [periplasm] | several | - | - | -
BILR M7 diffusion extracellular to periplasm | BILR M7 [extracellular space] <-> BILR M7 [periplasm] | several | - | - | -
Brivudine diffusion extracellular to periplasm | Brivudine [extracellular space] <-> Brivudine [periplasm] | several | - | - | -
Brivudine transport in via proton symport, periplasmatic | Brivudine [periplasm] + H+ [periplasm] -> Brivudine [cytosol] + H+ [cytosol] | several | - | - | -
Bosentan Glucuronide diffusion extracellular to periplasm | Bosentan Glucuronide [extracellular space] <-> Bosentan Glucuronide [periplasm] | several | - | - | -
Bosentan diffusion extracellular to periplasm | Bosentan [extracellular space] <-> Bosentan [periplasm] | several | - | - | -
(E)-5-(2-Bromovinyl)Uracil export, periplasmatic | (E)-5-(2-Bromovinyl)Uracil [cytosol] -> (E)-5-(2-Bromovinyl)Uracil [periplasm] | several | - | - | -
(E)-5-(2-Bromovinyl)Uracil diffusion extracellular to periplasm | (E)-5-(2-Bromovinyl)Uracil [extracellular space] <-> (E)-5-(2-Bromovinyl)Uracil [periplasm] | several | - | - | -
Benzamide transport via proton symport, periplasm | Benzamide [periplasm] + H+ [periplasm] <-> Benzamide [cytosol] + H+ [cytosol] | several | - | - | -
Balsalazide diffusion extracellular to periplasm | Balsalazide [extracellular space] <-> Balsalazide [periplasm] | several | - | - | -
Balsalazide transport via proton symport, periplasmatic | Balsalazide [periplasm] + H+ [periplasm] <-> Balsalazide [cytosol] + H+ [cytosol] | several | - | - | -
Benzoic Acid Glucuronide diffusion extracellular to periplasm | Benzoic Acid Glucuronide [extracellular space] <-> Benzoic Acid Glucuronide [periplasm] | several | - | - | -
beta-glucuronidase reaction product export Benzoate, periplasmatic | benzoate [cytosol] -> benzoate [periplasm] | several | - | - | -
benzoate diffusion extracellular to periplasm | benzoate [extracellular space] <-> benzoate [periplasm] | several | - | - | -
chenodeoxycholate diffusion extracellular to periplasm | chenodeoxycholate [extracellular space] <-> chenodeoxycholate [periplasm] | several | - | - | -
Bile acid transport, chenodeoxycholate, periplasmatic | chenodeoxycholate [periplasm] + H+ [periplasm] <-> chenodeoxycholate [cytosol] + H+ [cytosol] | several | - | - | -
calcium(2+) diffusion extracellular to periplasm | calcium(2+) [extracellular space] <-> calcium(2+) [periplasm] | several | 3.6.3.8 | - | -
Calcium transport via proton antiport, irreversible, periplasmatic | calcium(2+) [periplasm] + H+ [cytosol] -> calcium(2+) [cytosol] + H+ [periplasm] | several | - | - | -
S-carboxy ibuprofen glucuronide diffusion extracellular to periplasm | S-carboxy ibuprofen glucuronide [extracellular space] <-> S-carboxy ibuprofen glucuronide [periplasm] | several | - | - | -
S-carboxy ibuprofen diffusion extracellular to periplasm | S-carboxy ibuprofen [extracellular space] <-> S-carboxy ibuprofen [periplasm] | several | - | - | -
Cob(I)alamin diffusion extracellular to periplasm | Cob(I)alamin [extracellular space] <-> Cob(I)alamin [periplasm] | several | - | - | -
Cob(1)alamin transport via ABC system, periplasmatic | ATP [cytosol] + Cob(I)alamin [periplasm] + H2O [cytosol] -> ADP [cytosol] + Cob(I)alamin [cytosol] + H+ [cytosol] + phosphate [cytosol] | several | 3.6.3.33 | - | -
Cob(II)alamin diffusion extracellular to periplasm | Cob(II)alamin [extracellular space] <-> Cob(II)alamin [periplasm] | several | - | - | -
Cob(II)alamin transport via ABC system, periplasmatic | ATP [cytosol] + Cob(II)alamin [periplasm] + H2O [cytosol] -> ADP [cytosol] + Cob(II)alamin [cytosol] + H+ [cytosol] + phosphate [cytosol] | several | - | - | -
Carbamazepine Glucuronide diffusion extracellular to periplasm | Carbamazepine Glucuronide [extracellular space] <-> Carbamazepine Glucuronide [periplasm] | several | - | - | -
Carbamazepine diffusion extracellular to periplasm | Carbamazepine [extracellular space] <-> Carbamazepine [periplasm] | several | - | - | -
cadmium transport out via ABC system, periplasmatic | ATP [cytosol] + Cadmium [cytosol] + H2O [cytosol] -> ADP [cytosol] + Cadmium [periplasm] + H+ [cytosol] + phosphate [cytosol] | several | - | - | -
Cadmium diffusion extracellular to periplasm | Cadmium [extracellular space] <-> Cadmium [periplasm] | several | - | - | -
CD6168 Glucuronide diffusion extracellular to periplasm | CD6168 Glucuronide [extracellular space] <-> CD6168 Glucuronide [periplasm] | several | - | - | -
CD6168 diffusion extracellular to periplasm | CD6168 [extracellular space] <-> CD6168 [periplasm] | several | - | - | -
L-cysteinylglycine diffusion extracellular to periplasm | L-cysteinylglycine [extracellular space] <-> L-cysteinylglycine [periplasm] | several | - | - | -
Cys-Gly Transport in via Proton Symport, periplasmatic | L-cysteinylglycine [periplasm] + 2 H+ [periplasm] -> L-cysteinylglycine [cytosol] + 2 H+ [cytosol] | several | - | - | -
Chloramphenicol 3-Glucuronide diffusion extracellular to periplasm | Chloramphenicol 3-Glucuronide [extracellular space] <-> Chloramphenicol 3-Glucuronide [periplasm] | several | - | - | -
Chloramphenicol diffusion extracellular to periplasm | Chloramphenicol [extracellular space] <-> Chloramphenicol [periplasm] | several | - | - | -
Chloramphenicol transport, reversible, hypothetical reaction, periplasmatic | Chloramphenicol [periplasm] <-> Chloramphenicol [cytosol] | several | - | - | -
Cholate diffusion extracellular to periplasm | Cholate [extracellular space] <-> Cholate [periplasm] | several | - | - | -
Bile acid transport, cholate, periplasmatic | Cholate [periplasm] + H+ [periplasm] <-> Cholate [cytosol] + H+ [cytosol] | several | - | - | -
Carboxycelecoxib Glucuronide diffusion extracellular to periplasm | Carboxycelecoxib Glucuronide [extracellular space] <-> Carboxycelecoxib Glucuronide [periplasm] | several | - | - | -
Carboxycelecoxib diffusion extracellular to periplasm | Carboxycelecoxib [extracellular space] <-> Carboxycelecoxib [periplasm] | several | - | - | -
Celecoxib Glucuronide diffusion extracellular to periplasm | Celecoxib Glucuronide [extracellular space] <-> Celecoxib Glucuronide [periplasm] | several | - | - | -
Celecoxib diffusion extracellular to periplasm | Celecoxib [extracellular space] <-> Celecoxib [periplasm] | several | - | - | -
Clopidogrel Carboxylic Acid diffusion extracellular to periplasm | Clopidogrel Carboxylic Acid [extracellular space] <-> Clopidogrel Carboxylic Acid [periplasm] | several | - | - | -
Clopidogrel Acyl-Beta-D-Glucuronide diffusion extracellular to periplasm | Clopidogrel Acyl-Beta-D-Glucuronide [extracellular space] <-> Clopidogrel Acyl-Beta-D-Glucuronide [periplasm] | several | - | - | -
Chloride diffusion extracellular to periplasm | Chloride [extracellular space] <-> Chloride [periplasm] | several | - | - | -
Major Facilitator(MFS) TCDB:2.A.1.14.6, periplasmatic | Chloride [periplasm] <-> Chloride [cytosol] | several | - | - | -
carbon dioxide diffusion extracellular to periplasm | CO2 [extracellular space] <-> CO2 [periplasm] | several | - | - | -
CO2 Transporter via Diffusion, periplasmatic | CO2 [periplasm] <-> CO2 [cytosol] | several | - | - | -
Co2+ diffusion extracellular to periplasm | Co2+ [extracellular space] <-> Co2+ [periplasm] | several | - | - | -
cobalt transport in/out via permease (no H+), periplasmatic | Co2+ [cytosol] <-> Co2+ [periplasm] | several | - | - | -
Core 2 diffusion extracellular to periplasm | Core 2 [extracellular space] <-> Core 2 [periplasm] | several | - | - | -
Core 3 diffusion extracellular to periplasm | Core 3 [extracellular space] <-> Core 3 [periplasm] | several | - | - | -
Core 4 diffusion extracellular to periplasm | Core 4 [extracellular space] <-> Core 4 [periplasm] | several | - | - | -
Core 5 diffusion extracellular to periplasm | Core 5 [extracellular space] <-> Core 5 [periplasm] | several | - | - | -
Core 6 diffusion extracellular to periplasm | Core 6 [extracellular space] <-> Core 6 [periplasm] | several | - | - | -
Core 7 diffusion extracellular to periplasm | Core 7 [extracellular space] <-> Core 7 [periplasm] | several | - | - | -
Core 8 diffusion extracellular to periplasm | Core 8 [extracellular space] <-> Core 8 [periplasm] | several | - | - | -
chromate transport out via proton antiport, periplasmatic | chromate [cytosol] + H+ [periplasm] <-> chromate [periplasm] + H+ [cytosol] | several | - | - | -
chromate diffusion extracellular to periplasm | chromate [extracellular space] <-> chromate [periplasm] | several | - | - | -
cerivastatin-M1 diffusion extracellular to periplasm | cerivastatin-M1 [extracellular space] <-> cerivastatin-M1 [periplasm] | several | - | - | -
cerivastatin-M23 diffusion extracellular to periplasm | cerivastatin-M23 [extracellular space] <-> cerivastatin-M23 [periplasm] | several | - | - | -
cytosine diffusion extracellular to periplasm | cytosine [extracellular space] <-> cytosine [periplasm] | several | - | - | -
cytosine transport in via proton symport, periplasmatic | cytosine [periplasm] + H+ [periplasm] -> cytosine [cytosol] + H+ [cytosol] | several | - | - | -
crotonobetaine diffusion extracellular to periplasm | crotonobetaine [extracellular space] <-> crotonobetaine [periplasm] | several | - | - | -
Crotono-betaine ABC transport, periplasmatic | ATP [cytosol] + crotonobetaine [periplasm] + H2O [cytosol] -> ADP [cytosol] + crotonobetaine [cytosol] + H+ [cytosol] + phosphate [cytosol] | several | - | - | -
Cu2+ diffusion extracellular to periplasm | Cu2+ [extracellular space] <-> Cu2+ [periplasm] | several | - | - | -
Copper transport via ABC system, periplasmatic | ATP [cytosol] + Cu2+ [periplasm] + H2O [cytosol] -> ADP [cytosol] + Cu2+ [cytosol] + H+ [cytosol] + phosphate [cytosol] | several | - | - | -
Copper export via ATPase, periplasmatic | ATP [cytosol] + Cu2+ [cytosol] + H2O [cytosol] -> ADP [cytosol] + Cu2+ [periplasm] + H+ [cytosol] + phosphate [cytosol] | several | - | - | -
cerivastatin-M1-glucuronide diffusion extracellular to periplasm | cerivastatin-M1-glucuronide [extracellular space] <-> cerivastatin-M1-glucuronide [periplasm] | several | - | - | -
cerivastatin-M23-glucuronide diffusion extracellular to periplasm | cerivastatin-M23-glucuronide [extracellular space] <-> cerivastatin-M23-glucuronide [periplasm] | several | - | - | -
Cytidine diffusion extracellular to periplasm | Cytidine [extracellular space] <-> Cytidine [periplasm] | several | - | - | -
Cytidine Transport in via Proton Symport, Reversible, periplasmatic | Cytidine [periplasm] + H+ [periplasm] <-> Cytidine [cytosol] + H+ [cytosol] | several | - | - | -
Clonazepam diffusion extracellular to periplasm | Clonazepam [extracellular space] <-> Clonazepam [periplasm] | several | - | - | -
Clonazepam transport, reversible, hypothetical reaction, periplasmatic | Clonazepam [periplasm] <-> Clonazepam [cytosol] | several | - | - | -
Deaminated Amiodarone Glucuronide (M14) diffusion extracellular to periplasm | Deaminated Amiodarone Glucuronide (M14) [extracellular space] <-> Deaminated Amiodarone Glucuronide (M14) [periplasm] | several | - | - | -
Deaminated Amiodarone (M5) diffusion extracellular to periplasm | Deaminated Amiodarone (M5) [extracellular space] <-> Deaminated Amiodarone (M5) [periplasm] | several | - | - | -

Subsystem: Transport, periplasmatic